ModelinRefCondition_1pyr5c_c (bgoli/cbmpy-dev), a genome-scale metabolic model of an organism or community that the file does not name: subsystems with one or two reactions
The model file names no subsystems; reactions are grouped by the subsystem or pathway that their identifiers have in BiGG, VMH, KEGG or MetaCyc, so a group may be only a fragment of its pathway.

Nucleotide Metabolism
1. CTP synthase (NH3) (CTPS1), EC 6.3.4.2
   ATP + Ammonium + UTP => ADP + 2 H+ + Phosphate + CTP  (cytosol)

Peptidoglycan biosynthesis
1. Peptidoglycan subunit synthesis Synechocystis sp. PCC6803 (PPTGS_Syn)
   Undecaprenyl-diphospho-N-acetylmuramoyl-(N-acetylglucosamine)-L-ala-D-glu-meso-2,6-diaminopimeloyl-D-ala-D-ala => H+ + Peptidoglycan subunit of Synechocystis sp. PCC8603 + Undecaprenyl diphosphate  (cytosol)
2. Flypase (PPTGF_Syn)
   Peptidoglycan subunit of Synechocystis sp. PCC8603 [cytosol] => Peptidoglycan subunit of Synechocystis sp. PCC8603 [periplasm]

Vitamin B6 metabolism
1. pyridoxine oxidase (PYDXNO), EC 1.1.3.12, 1.4.3.5
   O2 + Pyridoxine <=> Hydrogen peroxide + Pyridoxal  (cytosol)
2. pyridoxine 5'-phosphate oxidase (PDX5PO)
   O2 + Pyridoxine 5'-phosphate <=> Hydrogen peroxide + Pyridoxal 5'-phosphate  (cytosol)

Butanoate metabolism
1. succinate-semialdehyde dehydrogenase (NADP) reversible (SSALyr)
   H2O + NADP+ + Succinic semialdehyde <=> 2 H+ + NADPH + Succinate  (cytosol)
2. HCO3 equilibration reaction (HCO3E), EC 4.2.1.1
   CO2 + H2O <=> H+ + Bicarbonate  (cytosol)

Glyoxylate Metabolism
1. glycerate kinase (GLYCK), EC 2.7.1.31
   ATP + (R)-Glycerate => ADP + H+ + 3-Phospho-D-glycerate  (cytosol)
2. glyoxalate carboligase (GLXCL), EC 4.1.1.47
   H+ + 2 Glyoxylate => CO2 + 2-Hydroxy-3-oxopropanoate  (cytosol)

Cofactor biosynthesis: Vitamin B12
1. Precorrin 5 <=> Precorrin 6X (R05219), EC 2.1.1.152
   H2O + S-Adenosyl-L-methionine + Precorrin 5 => H+ + Acetate + S-Adenosyl-L-homocysteine + Precorrin 6A  (cytosol)
2. precorrin-8X methylmutase (PC8XM), EC 5.4.99.61
   H+ + Precorrin 8 => Hydrogenobyrinate  (cytosol)

Tetrahydrobiopterin
1. 6-pyruvoyltetrahydropterin synthase (PTHPS), EC 4.2.3.12
   2-Amino-4-hydroxy-6-(erythro-1,2,3-trihydroxypropyl)dihydropteridine triphosphate => Inorganic triphosphate + 6-Pyruvoyl-5,6,7,8-tetrahydropterin  (cytosol)

ROS Detoxification
1. catalase (CAT), EC 1.11.1.21, 1.11.1.6
   2 Hydrogen peroxide => O2 + 2 H2O  (cytosol)

Heme Degradation
1. Heme oxygenase 1 (HOXG), EC 1.14.99.3
   5 H+ + 3 O2 + 3 NADPH + Protoheme => 3 H2O + 3 NADP+ + Biliverdin + Fe2+ + Carbon monoxide  (cytosol)
2. Nad(p)h biliverdin reductase (BILIRED), EC 1.3.1.24
   H+ + NADPH + Biliverdin => NADP+ + Bilirubin  (cytosol)

PHB byosynthesis
1. acetoacetyl CoA reductase (AACOAR_syn), EC 1.1.1.36
   H+ + NADPH + Acetoacetyl-CoA => NADP+ + (R)-3-Hydroxybutyryl-CoA  (cytosol)
2. PHB synthetasa (PHBS_syn)
   (R)-3-Hydroxybutyryl-CoA + Growing PHB granule => CoA + PHB granule  (cytosol)

Respiration
1. polyphosphate kinase (PPK2r)
   ATP + Diphosphate <=> ADP + Inorganic triphosphate  (cytosol)

Carbon fixation
1. Ribulose-bisphosphate carboxylase (RBCh), EC 1.13.11, 4.1.1.39
   O2 + D-Ribulose 1,5-bisphosphate => 2 H+ + 3-Phospho-D-glycerate + 2-Phosphoglycolate  (cytosol)

TCA cycle
1. Pyruvate dehydrogenase (dihydrolipoamide dehydrogenase) reversible (PDHcr), EC 1.8.1, 1.8.1.4
   NAD+ + Dihydrolipoamide <=> H+ + NADH + Lipoamide  (cytosol)

Amino Acid Metabolism
1. puta3 (PUTA3), EC 1.2.1.88, 1.5.1.12
   NAD+ + H2O + L-Glutamate 5-semialdehyde => 2 H+ + NADH + L-Glutamate  (cytosol)

Sulfur Cysteine and methionine metabolism
1. ferredoxin-sulfite reductase (SULR_syn), EC 1.8.7.1
   8 H+ + 6 Reduced ferredoxin + Sulfite => 3 H2O + 6 Oxidized ferredoxin + Hydrogen sulfide  (cytosol)

Nucleotides
1. nucleoside-diphosphate kinase (ATP_dIDP) (NDPK10), EC 2.7.4.6
   ATP + dIDP <=> ADP + dITP  (cytosol)
2. sulfate adenylyltransferase (SADT), EC 2.7.7.4
   ATP + H+ + Sulfate => Diphosphate + Adenosine 5'-phosphosulfate  (cytosol)

cyanophycin metabolism
1. Cyanophycinase (CYPHYC)
   2 H2O + Cyanophycin (multi-Larginyl-poli [L--aspartic acid]) polimer (n+2) => L-Aspartate + L-Arginine + Cyanophycin (multi-Larginyl-poli [L--aspartic acid]) polimer (n)  (cytosol)
2. Cyanophycin sinthetase (CYPHYS)
   2 ATP + L-Aspartate + L-Arginine + Cyanophycin (multi-Larginyl-poli [L--aspartic acid]) polimer (n) => 2 ADP + 2 H+ + 2 Phosphate + Cyanophycin (multi-Larginyl-poli [L--aspartic acid]) polimer (n+2)  (cytosol)

Central Metabolism
1. glycerol-3-phosphate dehydrogenase (FAD) (G3PD), EC 1.1.5.3, 1.1.99.5
   FAD [cytosol] + Glycerol 3-phosphate [cytosol] => Dihydroxyacetone phosphate [cytosol] + FADH2 [extracellular space]
2. ribulose-bisphosphate carboxylase (RBPC), EC 4.1.1.39
   CO2 + H2O + D-Ribulose 1,5-bisphosphate => 2 H+ + 2 3-Phospho-D-glycerate  (cytosol)

Steroid biosynthesis
1. squalene mutase (cyclizing) (SQLC), EC 5.4.99.17
   Squalene => Diploptene  (cytosol)
2. squalene mutase (cyclizing) (SQLC2), EC 4.2.1.129
   H2O + Squalene => Diplopterol  (cytosol)

Purine metabolism
1. nucleoside-diphosphate kinase (ATP_IDP) (NDPK9), EC 2.7.4.6
   ATP + IDP <=> ADP + ITP  (cytosol)
2. adenine phosphoribosyltransferase (ADPT2), EC 2.4.2.7
   Diphosphate + 5-Amino-1-(5-Phospho-D-ribosyl)imidazole-4-carboxamide <=> 5-Phospho-alpha-D-ribose 1-diphosphate + C04051  (cytosol)

Sterol Metabolism
1. Squalene synthase (SQLS), EC 2.5.1.21
   H+ + NADPH + 2 Farnesyl diphosphate => NADP+ + 2 Diphosphate + Squalene  (cytosol)

beta-Alanine metabolism
1. beta-Aminopropion aldehyde_NAD+ oxidoreductase (BAMPPALDOX)
   NAD+ + H2O + beta-Aminopropion aldehyde => 2 H+ + NADH + beta-Alanine  (cytosol)

Pyridoxine Metabolism
1. pyridoxal oxidase (PYDXO), EC 1.4.3.5
   0.5 O2 + 2 H2O + Ammonium + Pyridoxal <=> 2 Hydrogen peroxide + Pyridoxamine  (cytosol)

NAD Metabolism
1. NMN synthetase (NMNS), EC 2.4.2.12
   H+ + 5-Phospho-alpha-D-ribose 1-diphosphate + Nicotinamide => Diphosphate + NMN  (cytosol)
2. NAD synthase (glutamine-hydrolysing) (NADS2), EC 6.3.5.1
   ATP + H2O + L-Glutamine + Deamino-NAD+ => H+ + NAD+ + Diphosphate + L-Glutamate + AMP  (cytosol)

Pyrimidine metabolism
1. pyruvate kinase(5) (PYK5), EC 2.7.1.40
   H+ + Phosphoenolpyruvate + IDP => Pyruvate + ITP  (cytosol)
2. dCTP deaminase (DCTPD2), EC 3.5.4.13
   H+ + H2O + CTP => Ammonium + UTP  (cytosol)

Hydrogen production
1. Bidirectional [NiFe] Hydrogenase (H2ASE_syn), EC 1.12.1.3, 1.12.1.5
   H+ + NADPH <=> NADP+ + H2  (cytosol)

Gluconeogenesis
1. pyruvate dehydrogenase (lipoamide) (PDHa), EC 1.2.4.1
   H+ + Pyruvate + Lipoamide => CO2 + S-Acetyldihydrolipoamide  (cytosol)
2. pyruvate dehydrogenase (dihydrolipoamide) reversible (PDHbr), EC 2.3.1.12, 2.3.1.168
   CoA + S-Acetyldihydrolipoamide <=> Acetyl-CoA + Dihydrolipoamide  (cytosol)

Glycine, serine, alanine, and threonine metabolism
1. aspartate kinase, irreversible (ASPKi)
   ATP + L-Aspartate => ADP + 4-Phospho-L-aspartate  (cytosol)
2. homoserine dehydrogenase (NADH) (HSDx)
   NAD+ + L-Homoserine <=> H+ + NADH + L-Aspartate 4-semialdehyde  (cytosol)

Polyprenyl Metabolism
1. decaprenyl synthase (DPPS), EC 2.5.1.91
   Farnesyl diphosphate + 7 Isopentenyl diphosphate => 7 Diphosphate + all trans Decaprenyl diphosphate  (cytosol)
2. undecaprenyl-diphosphate synthase (UDPDPS)
   Isopentenyl diphosphate + all trans Decaprenyl diphosphate => Diphosphate + Undecaprenyl diphosphate  (cytosol)

Phenylalanine metabolism
1. Phenylpyruvate_oxygen oxidoreductase (hydroxylating,decarboxylating) (PPOR), EC 1.13.11.27
   O2 + Phenylpyruvate => CO2 + 2-Hydroxyphenylacetate  (cytosol)

Transport, Outer Membrane
1. Bicarbonate transport via diffusion (extracellular to periplasm) (HCO3tex)
   Bicarbonate [extracellular space] <=> Bicarbonate [periplasm]

Glycogen and sucrose metabolism
1. sucrose phosphate synthase (SPS), EC 2.4.1.14
   D-Fructose 6-phosphate + UDPglucose => H+ + UDP + Sucrose 6-phosphate  (cytosol)
2. sucrose-phosphate phosphatase (SPP), EC 3.1.3.24
   H2O + Sucrose 6-phosphate => Phosphate + Sucrose  (cytosol)

Tyrosine metabolism
1. 3,4-Dihydroxyphenylethyleneglycol_NAD+ oxidoreductase (34DHOXPEGOX), EC 1.1.1.1
   H+ + 3,4-Dihydroxymandelaldehyde + NADH <=> 3,4-Dihydroxyphenylethyleneglycol + NAD+  (cytosol)
2. 4-Hydroxyphenylpyruvate_oxygen oxidoreductase (34HPPOR), EC 1.13.11.27
   3-(4-Hydroxyphenyl)pyruvate + O2 => CO2 + Homogentisate  (cytosol)

Cholesterol metabolism
1. farnesyltranstransferase (FRTT), EC 2.5.1.29
   Farnesyl diphosphate + Isopentenyl diphosphate => Diphosphate + Geranylgeranyl diphosphate  (cytosol)

Thiamin Biosynthesis
1. thiazole synthesis from xylulose (THZSN)
   Oxidized ferredoxin + L-Cysteine + L-Tyrosine + 1-deoxy-D-xylulose => H+ + CO2 + H2O + Pyruvate + Ammonium + Reduced ferredoxin + 4-Hydroxy-benzyl alcohol + 4-Methyl-5-(2-hydroxyethyl)-thiazole  (cytosol)

Thiamine metabolism
1. 4-amino-5-hydroxymethyl-2-methylpyrimidine synthetase (AHMMPS)
   2 H+ + 5-amino-1-(5-phospho-D-ribosyl)imidazole => Phosphate + 4-Amino-5-hydroxymethyl-2-methylpyrimidine + Glycolaldehyde  (cytosol)

CoA Biosynthesis
1. 4'-Phosphopantothenate:L-cysteine ligase (PPNCL3), EC 6.3.2, 6.3.2.5
   ATP + L-Cysteine + D-4'-Phosphopantothenate => H+ + Diphosphate + AMP + N-((R)-4-Phosphopantothenoyl)-L-cysteine  (cytosol)

Transport, extracellular
1. co transport via diffusion (extracellular to periplasm) (COt)
   Carbon monoxide [extracellular space] <=> Carbon monoxide [periplasm]

Urea cycle/amino group metabolism
1. arginase (ARGN), EC 3.5.3.1
   H2O + L-Arginine => Urea + Ornithine  (cytosol)

Calvin cycle/Pentose phosphate pathway
1. phosphoribulokinase (PRUK), EC 2.7.1.19
   ATP + D-Ribulose 5-phosphate => ADP + H+ + D-Ribulose 1,5-bisphosphate  (cytosol)

Folate biosynthesis
1. dihydroneopterin aldolase (DHNPA)
   Dihydroneopterin => Glycolaldehyde + 2-Amino-4-hydroxy-6-hydroxymethyl-7,8-dihydropteridine  (cytosol)
2. Dihydropteroate synthase (DHPS)
   4-Aminobenzoate + 2-Amino-4-hydroxy-6-hydroxymethyl-7,8-dihydropteridine => H2O + Dihydropteroate  (cytosol)

Biomass and maintenance functions
1. Nucleoside-triphosphatase (ATP) (NTP1), EC 3.6.1.15, 3.6.1.3, 3.6.1.5
   ATP + H2O => ADP + Phosphate + H+  (cytosol)

Galactose metabolism
1. UTP-glucose-1-phosphate uridylyltransferase (GALU)
   H+ + UTP + D-Glucose 1-phosphate <=> Diphosphate + UDPglucose  (cytosol)
2. galactokinase (GALK)
   ATP + D-Galactose => ADP + H+ + alpha-D-Galactose 1-phosphate  (cytosol)

IMP Biosynthesis
1. phosphoribosylaminoimidazole carboxylase (AIRCr), EC 4.1.1.21
   CO2 + 5-amino-1-(5-phospho-D-ribosyl)imidazole <=> H+ + 5-amino-1-(5-phospho-D-ribosyl)imidazole-4-carboxylate  (cytosol)

Transport, ABC system
1. Urea transport via ABC system (periplasm) (UREAabcpp)
   ATP [cytosol] + H2O [cytosol] + Urea [periplasm] => ADP [cytosol] + H+ [cytosol] + Phosphate [cytosol] + Urea [cytosol]

Vitamin B12 metabolism
1. threonine-phosphate decarboxylase (THRPD)
   H+ + L-Threonine O-3-phosphate => CO2 + D-1-Aminopropan-2-ol O-phosphate  (cytosol)

COA SYNTHESIS
1. pantetheine-phosphate adenylyltransferase (PTPAT)
   ATP + H+ + Pantetheine 4'-phosphate <=> Diphosphate + Dephospho-CoA  (cytosol)

Tryptophan metabolism
1. aldehyde dehydrogenase (indole-3-acetaldehyde, NAD) (ALDD20x), EC 1.2.1.3
   NAD+ + H2O + Indole-3-acetaldehyde => 2 H+ + NADH + Indole-3-acetate  (cytosol)

Peptidoglycan Metabolism
1. UDP-N-acetylmuramoyl-L-alanyl-D-glutamyl-L-lysyl-D-alanyl-D-alanine synthetase (gamma-glutamate) (UGLDDS2), EC 6.3.2.10
   ATP + D-Alanyl-D-alanine + Reduced ferredoxin + UDP-N-acetylmuramoyl-L-alanyl-gamma-D-glutamyl-L-lysine => ADP + Phosphate + Oxidized ferredoxin + UDP-N-acetylmuramoyl-L-alanyl-gamma-D-glutamyl-L-lysyl-D-alanyl-D-alanine  (cytosol)

Glutathione metabolism
1. glutathione peridoxase (GTHP)
   Hydrogen peroxide + 2 Reduced glutathione <=> 2 H2O + Oxidized glutathione  (cytosol)
2. glutathione hydralase (periplasmic) (GTHRDH_syn), EC 3.4.19, 3.4.19.13
   H2O + Reduced glutathione => L-Glutamate + Cys-Gly  (cytosol)

Glycine and Serine Metabolism
1. phosphoglycerate dehydrogenase reversible (PGCD), EC 1.1.1.95
   NAD+ + 3-Phospho-D-glycerate => H+ + NADH + 3-Phosphohydroxypyruvate  (cytosol)
2. glycine hydroxymethyltransferase, reversible (GHMT2r), EC 2.1.2.1
   5,6,7,8-Tetrahydrofolate + L-Serine <=> H2O + Glycine + 5,10-Methylenetetrahydrofolate  (cytosol)

Cofactor and Prosthetic Group Biosynthesis, Porphyrin and Chlorophyll Metabolism
1. cobaltochelatase (COCHL), EC 6.6.1.2
   ATP + H2O + Co2+ + Hydrogenobyrinate a,c diamide => ADP + 2 H+ + Phosphate + Cob(II)yrinate a,c diamide  (cytosol)

Heme synthesis
1. glutamate-1-semialdehyde aminotransferase (G1SATi)
   L-Glutamate 1-semialdehyde => 5-Amino-4-oxopentanoate  (cytosol)

Inositol phosphate metabolism
1. myo-Inositol-1-phosphate synthase (MI1PS), EC 5.5.1.4
   D-Glucose 6-phosphate => 1D-myo-Inositol 1-phosphate  (cytosol)

Terpenoid Biosynthesis
1. geranylgeranyl diphosphate reductase (GGDPR), EC 1.3.1.83
   3 H+ + 3 NADPH + Geranylgeranyl diphosphate => 3 NADP+ + Phytyl diphosphate  (cytosol)

Phenylalanine, tyrosine and tryptophan biosynthesis
1. Anthranilate synthase 2 (ANS2), EC 4.1.3.27
   chorismate + Ammonium => H+ + Pyruvate + H2O + Anthranilate  (cytosol)

Glycerolipid metabolism
1. D-Glyceraldehyde dehydrogenase (GLYALDDr), EC 1.2.1.3
   NAD+ + H2O + D-Glyceraldehyde <=> 2 H+ + NADH + (R)-Glycerate  (cytosol)

Phylloquinone biosynthesis
1. demethylphylloquinone methyltransferase (DMTPHT), EC 2.1.1.163
   S-Adenosyl-L-methionine + Demethylphylloquinone => H+ + S-Adenosyl-L-homocysteine + Phylloquinone  (cytosol)

Glycine, serine and threonine metabolism
1. L-serine ammonia-lyase (SER_AL), EC 4.3.1.15, 4.3.1.17, 4.3.1.19
   L-Serine => Pyruvate + Ammonium  (cytosol)

Methionine and cysteine metabolism
1. serine O-acetyltransferase, irreversible (SERATi)
   Acetyl-CoA + L-Serine => CoA + O-Acetyl-L-serine  (cytosol)

Purine synthesis
1. phosphoribosylglycinamide synthetase (PRAGS)
   ATP + Glycine + 5-Phospho-beta-D-ribosylamine => ADP + H+ + Phosphate + N1-(5-Phospho-D-ribosyl)glycinamide  (cytosol)
2. phosphoribosylaminoimidazolesuccinocarboxamide synthase (PRASCS)
   ATP + L-Aspartate + 5-amino-1-(5-phospho-D-ribosyl)imidazole-4-carboxylate <=> ADP + H+ + Phosphate + (S)-2-[5-Amino-1-(5-phospho-D-ribosyl)imidazole-4-carboxamido]succinate  (cytosol)

UREA CYCLE
1. urease (UREA), EC 3.5.1.5
   2 H+ + H2O + Urea => CO2 + 2 Ammonium  (cytosol)

Photorespiration/Glyoxylate Degredation
1. oxalate decarboxylase (OXADC), EC 4.1.1.2
   H+ + Oxalate => CO2 + Formate  (cytosol)

Transport: Thylakoid Membrane
1. O2 transport (diffusion), lumen (O2tu)
   O2 [thylakoid lumen] <=> O2 [cytosol]
2. H2O transport via diffusion (tilacoid) (H2Otu_syn)
   H2O [thylakoid lumen] <=> H2O [cytosol]

Aminosugar metabolism
1. UDP-N-acetyl-D-glucosamine 2-epimerase (Hydrolysis) (UAG2EMA), EC 3.2.1.183, 5.1.3.14, 5.1.3.7
   H2O + UDP-N-acetyl-D-glucosamine <=> H+ + UDP + N-Acetyl-D-mannosamine  (cytosol)

Carbohydrate Metabolism
1. Acetolactate decarboxylase (ACLDC), EC 4.1.1.5
   (S)-2-Acetolactate + H+ <=> CO2 + R-Acetoin  (cytosol)